SRR9206107.asm1 (Gibbons-Lab/2021_microbiome_course_data): Cell Envelope Biosynthesis
Organism: an organism or community that the file does not name
44 reactions and 33 genes.
The model file names no subsystems; reactions are grouped by the subsystem or pathway that their identifiers have in BiGG, VMH, KEGG or MetaCyc, so a group may be only a fragment of its pathway.

- (R)-3-Hydroxyoctanoyl-[acyl-carrier protein] => H2O + Trans-Oct-2-enoyl-[acyl-carrier protein] in the cytosol. 3-hydroxyacyl-[acyl-carrier-protein] dehydratase (n-C8:0) (EC 2.3.1.-, 2.3.1.85, 2.3.1.86, 4.2.1.58, 4.2.1.59, 4.2.1.61), encoded by k141_82_10.
- H+ + NADH + Trans-Oct-2-enoyl-[acyl-carrier protein] => NAD+ + Octanoyl-ACP (n-C8:0ACP) in the cytosol. Enoyl-[acyl-carrier-protein] reductase (NADH) (n-C8:0) (EC 2.3.1.-), encoded by k141_86_193.
- H2O + Octanoyl-ACP (n-C8:0ACP) => Acyl carrier protein + H+ + Octanoate (n-C8:0) in the cytosol. Fatty-acyl-ACP hydrolase (EC 3.1.2.21), no gene assigned.
- Acyl carrier protein + ATP + Tetradecenoate (n-C14:1) => AMP + Diphosphate + Cis-tetradec-7-enoyl-[acyl-carrier protein] (n-C14:1) in the cytosol. Acyl-[acyl-carrier-protein] synthetase  (n-C14:1) (EC 6.2.1.20), encoded by k141_49_18 or k141_52_57.
- Acyl carrier protein + ATP + Hexadecenoate (n-C16:1) => AMP + Cis-hexadec-9-enoyl-[acyl-carrier protein] (n-C16:1) + Diphosphate in the cytosol. Acyl-[acyl-carrier-protein] synthetase  (n-C16:1), encoded by k141_49_18 or k141_52_57.
- Acyl carrier protein + ATP + Dodecanoate (n-C12:0) => AMP + Dodecanoyl-ACP (n-C12:0ACP) + Diphosphate in the cytosol. Acyl-[acyl-carrier-protein] synthetase  (n-C12:0) (EC 6.2.1.), encoded by k141_49_18 or k141_52_57.
- Acyl carrier protein + ATP + Octanoate (n-C8:0) => AMP + Octanoyl-ACP (n-C8:0ACP) + Diphosphate in the cytosol. Acyl-[acyl-carrier-protein] synthetase  (n-C8:0) (EC 6.2.1.), encoded by k141_49_18 or k141_52_57.
- 2 D-Alanine + ATP <=> ADP + D-Alanyl-D-alanine + H+ + Phosphate in the cytosol. D-alanine-D-alanine ligase (reversible) (EC 6.3.2.4), encoded by k141_50_147.
- D-Alanyl-D-alanine + ATP + UDP-N-acetylmuramoyl-L-alanyl-D-gamma-glutamyl-meso-2,6-diaminopimelate => ADP + H+ + Phosphate + UDP-N-acetylmuramoyl-L-alanyl-D-glutamyl-meso-2,6-diaminopimeloyl-D-alanyl-D-alanine in the cytosol. UDP-N-acetylmuramoyl-L-alanyl-D-glutamyl-meso-2,6-diaminopimeloyl-D-alanyl-D-alanine synthetase (EC 6.3.2.10), encoded by k141_106_12.
- Undecaprenyl phosphate + UDP-N-acetylmuramoyl-L-alanyl-D-glutamyl-meso-2,6-diaminopimeloyl-D-alanyl-D-alanine => Undecaprenyl-diphospho-N-acetylmuramoyl-L-alanyl-D-glutamyl-meso-2,6-diaminopimeloyl-D-alanyl-D-alanine + UMP in the cytosol. Phospho-N-acetylmuramoyl-pentapeptide-transferase (meso-2,6-diaminopimelate) (EC 2.7.8.13), encoded by k141_106_139.
- UDP-N-acetyl-D-glucosamine + Undecaprenyl-diphospho-N-acetylmuramoyl-L-alanyl-D-glutamyl-meso-2,6-diaminopimeloyl-D-alanyl-D-alanine => H+ + Undecaprenyl-diphospho-N-acetylmuramoyl-(N-acetylglucosamine)-L-ala-D-glu-meso-2,6-diaminopimeloyl-D-ala-D-ala + UDP in the cytosol. UDP-N-acetylglucosamine-N-acetylmuramyl-(pentapeptide)pyrophosphoryl-undecaprenol N-acetylglucosamine transferase (EC 2.4.1.227), encoded by k141_106_142.
- ATP [cytosol] + CoA [cytosol] + Decanoate (n-C10:0) [periplasm] + H+ [periplasm] => AMP [cytosol] + Decanoyl-CoA (n-C10:0CoA) [cytosol] + H+ [cytosol] + Diphosphate [cytosol]. Fatty-acid-CoA ligase (decanoate transport via vectoral Co-A coupling), encoded by k141_100_121 or k141_100_150 or k141_49_18 or k141_50_107 or k141_7_22 or k141_90_65.
- ATP [cytosol] + CoA [cytosol] + Dodecanoate (n-C12:0) [periplasm] + H+ [periplasm] => AMP [cytosol] + Dodecanoyl-CoA (n-C12:0CoA) [cytosol] + H+ [cytosol] + Diphosphate [cytosol]. Fatty-acid-CoA ligase (dodecanoate transport via vectoral Co-A coupling), encoded by k141_100_121 or k141_100_150 or k141_49_18 or k141_50_107 or k141_7_22 or k141_90_65.
- Dodecanoyl-CoA (n-C12:0CoA) + H2O => CoA + Dodecanoate (n-C12:0) + H+ in the cytosol. Fatty-acid-CoA thioesterase (dodecanoate) (EC 3.1.2.2), no gene assigned.
- ATP [cytosol] + CoA [cytosol] + H+ [periplasm] + Tetradecanoate (n-C14:0) [periplasm] => AMP [cytosol] + H+ [cytosol] + Diphosphate [cytosol] + Tetradecanoyl-CoA (n-C14:0CoA) [cytosol]. Fatty-acid-CoA ligase (tetradecanoate transport via vectoral Co-A coupling), encoded by k141_100_121 or k141_100_150 or k141_49_18 or k141_50_107 or k141_7_22 or k141_90_65.
- H2O + Tetradecanoyl-CoA (n-C14:0CoA) => CoA + H+ + Tetradecanoate (n-C14:0) in the cytosol. Fatty-acid-CoA thioesterase (tetradecanoate) (EC 3.1.2.2), no gene assigned.
- ATP [cytosol] + CoA [cytosol] + H+ [periplasm] + Tetradecenoate (n-C14:1) [periplasm] => AMP [cytosol] + H+ [cytosol] + Diphosphate [cytosol] + Tetradecenoyl-CoA (n-C14:1CoA) [cytosol]. Fatty-acid-CoA ligase (tetradecenoate transport via vectoral Co-A coupling), encoded by k141_100_121 or k141_100_150 or k141_49_18 or k141_50_107 or k141_7_22 or k141_90_65.
- H2O + Tetradecenoyl-CoA (n-C14:1CoA) => CoA + H+ + Tetradecenoate (n-C14:1) in the cytosol. Fatty-acid-CoA thioesterase (tetradecenoate), no gene assigned.
- ATP [cytosol] + CoA [cytosol] + H+ [periplasm] + Hexadecanoate (n-C16:0) [periplasm] => AMP [cytosol] + H+ [cytosol] + Palmitoyl-CoA (n-C16:0CoA) [cytosol] + Diphosphate [cytosol]. Fatty-acid-CoA ligase (hexadecanoate transport via vectoral Co-A coupling), encoded by k141_100_121 or k141_100_150 or k141_49_18 or k141_50_107 or k141_7_22 or k141_90_65.
- H2O + Palmitoyl-CoA (n-C16:0CoA) => CoA + H+ + Hexadecanoate (n-C16:0) in the cytosol. Fatty-acid-CoA thioesterase (hexadecanoate) (EC 3.1.2.2, 3.1.2.22), no gene assigned.
- ATP [cytosol] + CoA [cytosol] + H+ [periplasm] + Hexadecenoate (n-C16:1) [periplasm] => AMP [cytosol] + H+ [cytosol] + Hexadecenoyl-CoA (n-C16:1CoA) [cytosol] + Diphosphate [cytosol]. Fatty-acid-CoA ligase (hexadecenoate transport via vectoral Co-A coupling), encoded by k141_100_121 or k141_100_150 or k141_49_18 or k141_50_107 or k141_7_22 or k141_90_65.
- H2O + Hexadecenoyl-CoA (n-C16:1CoA) => CoA + H+ + Hexadecenoate (n-C16:1) in the cytosol. Fatty-acid-CoA thioesterase (hexadecenoate), no gene assigned.
- ATP [cytosol] + CoA [cytosol] + H+ [periplasm] + Octadecanoate (n-C18:0) [periplasm] => AMP [cytosol] + H+ [cytosol] + Diphosphate [cytosol] + Stearoyl-CoA (n-C18:0CoA) [cytosol]. Fatty-acid-CoA ligase (octadecanoate transport via vectoral Co-A coupling), encoded by k141_100_121 or k141_100_150 or k141_49_18 or k141_50_107 or k141_7_22 or k141_90_65.
- H2O + Stearoyl-CoA (n-C18:0CoA) => CoA + H+ + Octadecanoate (n-C18:0) in the cytosol. Fatty-acid-CoA thioesterase (octadecanoate) (EC 3.1.2.2), no gene assigned.
- ATP [cytosol] + CoA [cytosol] + H+ [periplasm] + Octadecenoate (n-C18:1) [periplasm] => AMP [cytosol] + H+ [cytosol] + Octadecenoyl-CoA (n-C18:1CoA) [cytosol] + Diphosphate [cytosol]. Fatty-acid-CoA ligase (octadecenoate transport via vectoral Co-A coupling), encoded by k141_100_121 or k141_100_150 or k141_49_18 or k141_50_107 or k141_7_22 or k141_90_65.
- H2O + Octadecenoyl-CoA (n-C18:1CoA) => CoA + H+ + Octadecenoate (n-C18:1) in the cytosol. Fatty-acid-CoA thioesterase (octadecenoate), no gene assigned.
- ATP [cytosol] + CoA [cytosol] + H+ [periplasm] + Hexanoate (n-C6:0) [periplasm] => AMP [cytosol] + H+ [cytosol] + Hexanoyl-CoA (n-C6:0CoA) [cytosol] + Diphosphate [cytosol]. Fatty-acid-CoA ligase (hexanoate transport via vectoral Co-A coupling), encoded by k141_100_121 or k141_100_150 or k141_49_18 or k141_50_107 or k141_7_22 or k141_90_65.
- H2O + Hexanoyl-CoA (n-C6:0CoA) => CoA + H+ + Hexanoate (n-C6:0) in the cytosol. Fatty-acid-CoA thioesterase (hexanoate), no gene assigned.
- ATP [cytosol] + CoA [cytosol] + H+ [periplasm] + Octanoate (n-C8:0) [periplasm] => AMP [cytosol] + H+ [cytosol] + Octanoyl-CoA (n-C8:0CoA) [cytosol] + Diphosphate [cytosol]. Fatty-acid-CoA ligase (octanoate transport via vectoral Co-A coupling), encoded by k141_100_121 or k141_100_150 or k141_49_18 or k141_50_107 or k141_7_22 or k141_90_65.
- Acetyl-CoA + D-Glucosamine 1-phosphate => N-Acetyl-D-glucosamine 1-phosphate + CoA + H+ in the cytosol. Glucosamine-1-phosphate N-acetyltransferase (EC 2.3.1.157, 2.3.1.4), encoded by k141_1_131 or k141_86_154.
- N-Acetyl-D-glucosamine 1-phosphate + H+ + UTP => Diphosphate + UDP-N-acetyl-D-glucosamine in the cytosol. UDP-N-acetylglucosamine diphosphorylase (EC 2.7.7.23), encoded by k141_1_131 or k141_86_154.
- Phosphoenolpyruvate + UDP-N-acetyl-D-glucosamine => Phosphate + UDP-N-acetyl-3-O-(1-carboxyvinyl)-D-glucosamine in the cytosol. UDP-N-acetylglucosamine 1-carboxyvinyltransferase (EC 2.5.1.7), encoded by k141_7_154.
- H+ + NADPH + UDP-N-acetyl-3-O-(1-carboxyvinyl)-D-glucosamine => NADP+ + UDP-N-acetylmuramate in the cytosol. UDP-N-acetylenolpyruvoylglucosamine reductase (EC 1.3.1.98), encoded by k141_23_133.
- L-Alanine + ATP + UDP-N-acetylmuramate => ADP + H+ + Phosphate + UDP-N-acetylmuramoyl-L-alanine in the cytosol. UDP-N-acetylmuramoyl-L-alanine synthetase (EC 6.3.2.8), encoded by k141_106_140 or k141_106_143.
- ATP + D-Glutamate + UDP-N-acetylmuramoyl-L-alanine => ADP + H+ + Phosphate + UDP-N-acetylmuramoyl-L-alanyl-D-glutamate in the cytosol. UDP-N-acetylmuramoyl-L-alanyl-D-glutamate synthetase (EC 6.3.2.9), encoded by k141_106_140.
- Meso-2,6-Diaminoheptanedioate + ATP + UDP-N-acetylmuramoyl-L-alanyl-D-glutamate => ADP + H+ + Phosphate + UDP-N-acetylmuramoyl-L-alanyl-D-gamma-glutamyl-meso-2,6-diaminopimelate in the cytosol. UDP-N-acetylmuramoyl-L-alanyl-D-glutamyl-meso-2,6-diaminopimelate synthetase (EC 6.3.2.13), encoded by k141_106_138.
- D-Glucose 1-phosphate + H+ + UTP => Diphosphate + UDPglucose in the cytosol. UTP-glucose-1-phosphate uridylyltransferase (irreversible) (EC 2.7.7.64, 2.7.7.9), encoded by k141_23_38.
- D-Fructose 6-phosphate + L-Glutamine => D-Glucosamine 6-phosphate + L-Glutamate in the cytosol. Glutamine-fructose-6-phosphate transaminase (EC 2.6.1.16), encoded by k141_1_99.
- D-Glucosamine 1-phosphate <=> D-Glucosamine 6-phosphate in the cytosol. Phosphoglucosamine mutase (EC 5.4.2.10), encoded by k141_72_24 or k141_86_197.
- D-Glutamate <=> L-Glutamate in the cytosol. Glutamate racemase (EC 5.1.1.3), encoded by k141_50_137.
- GDP + H+ + D-Mannose 1-phosphate => GDP-D-mannose + Phosphate in the cytosol. Mannose-1-phosphate guanylyltransferase (GDP) (EC 2.7.7.22), encoded by k141_14_30 or k141_15_35 or k141_23_73.
- H2O + 1D-myo-Inositol 1-phosphate => Myo-Inositol + Phosphate in the cytosol. Myo-inositol 1-phosphatase (EC 3.1.3.25), encoded by k141_100_213 or k141_100_58 or k141_86_363.
- H2O + Undecaprenyl diphosphate => H+ + Phosphate + Undecaprenyl phosphate in the cytosol. Undecaprenyl-diphosphatase, encoded by k141_0_40 or k141_79_22.
- H2O + Undecaprenyl diphosphate => H+ + Phosphate + Undecaprenyl phosphate in the extracellular space. Undecaprenyl-diphosphatase (periplasm), encoded by k141_79_22.